A KEGG organism pathway
Organism: Centruroides sculpturatus (bark scorpion) (Eukaryotes > Animals > other Arthropods > Chelicerates) (part 2 of 10)
Derived from the reference map by orthology, which does not show that the pathway is active here.

Reaction sequence 6
(1) beta-D-Glucose 6-phosphate <=> D-Glucono-1,5-lactone 6-phosphate. beta-D-Glucose 6-phosphate + NADP+ <=> D-Glucono-1,5-lactone 6-phosphate + NADPH + H+ (R02736, EC 1.1.1.363, 1.1.1.49). Catalysed by glucose-6-phosphate 1-dehydrogenase: 111635472, 111641335. Alternatively: beta-D-Glucose 6-phosphate + NAD+ <=> D-Glucono-1,5-lactone 6-phosphate + NADH + H+ (R10907, EC 1.1.1.363). Catalysed by glucose-6-phosphate 1-dehydrogenase: 111635472, 111641335.
(2) D-Glucono-1,5-lactone 6-phosphate <=> 6-Phospho-D-gluconate. D-Glucono-1,5-lactone 6-phosphate + H2O <=> 6-Phospho-D-gluconate (R02035, EC 3.1.1.31). Catalysed by 6-phosphogluconolactonase: 111622971, 111622986.
(3) 6-Phospho-D-gluconate <=> D-Ribulose 5-phosphate. 6-Phospho-D-gluconate + NADP+ <=> D-Ribulose 5-phosphate + CO2 + NADPH + H+ (R01528, EC 1.1.1.44). Catalysed by 6-phosphogluconate dehydrogenase: Pgd (111635625). Alternatively: 6-Phospho-D-gluconate + NAD+ <=> D-Ribulose 5-phosphate + CO2 + NADH + H+ (R10221, EC 1.1.1.343). Catalysed by 6-phosphogluconate dehydrogenase: Pgd.
(4) D-Ribulose 5-phosphate <=> D-Xylulose 5-phosphate (R01529, EC 5.1.3.1). Catalysed by ribulose-phosphate 3-epimerase: Rpe (111625697).
(5) From the product of step 3: D-Ribulose 5-phosphate <=> D-Ribose 5-phosphate. D-Ribose 5-phosphate <=> D-Ribulose 5-phosphate (R01056, EC 5.3.1.6). Catalysed by ribose 5-phosphate isomerase A: Rpi (111619473).
(6) D-Ribose 5-phosphate + D-Xylulose 5-phosphate <=> Sedoheptulose 7-phosphate + D-Glyceraldehyde 3-phosphate. Sedoheptulose 7-phosphate + D-Glyceraldehyde 3-phosphate <=> D-Ribose 5-phosphate + D-Xylulose 5-phosphate (R01641, EC 2.2.1.1). Catalysed by transketolase: 111637765.
(7) Sedoheptulose 7-phosphate + D-Glyceraldehyde 3-phosphate <=> D-Erythrose 4-phosphate + D-Fructose 6-phosphate (R08575, EC 2.2.1.2). Catalysed by transaldolase: Taldo (111625884).
(8) D-Erythrose 4-phosphate + D-Xylulose 5-phosphate <=> D-Fructose 6-phosphate + D-Glyceraldehyde 3-phosphate. D-Fructose 6-phosphate + D-Glyceraldehyde 3-phosphate <=> D-Erythrose 4-phosphate + D-Xylulose 5-phosphate (R01067, EC 2.2.1.1). Catalysed by transketolase: 111637765.
(9) D-Fructose 6-phosphate <=> alpha-D-Glucose 6-phosphate. alpha-D-Glucose 6-phosphate <=> D-Fructose 6-phosphate (R13199, EC 5.3.1.9). Catalysed by glucose-6-phosphate isomerase: Pgi (111640819).
(10) alpha-D-Glucose 6-phosphate <=> beta-D-Glucose 6-phosphate (R02739, EC 5.3.1.9). Catalysed by glucose-6-phosphate isomerase: Pgi.

Reaction sequence 7
(1) alpha-D-Glucose <=> alpha-D-Glucose 6-phosphate. ATP + alpha-D-Glucose <=> ADP + alpha-D-Glucose 6-phosphate (R01786, EC 2.7.1.1). Catalysed by hexokinase: 111612375, 111620353, 111628066. Alternatively: alpha-D-Glucose + ADP <=> alpha-D-Glucose 6-phosphate + AMP (R09085, EC 2.7.1.147). Catalysed by ADP-dependent glucokinase: 111624497.
(2) alpha-D-Glucose 6-phosphate <=> D-Fructose 6-phosphate. Reaction R13199 (Pgi), as in step 9 of reaction sequence 6.
(3) D-Fructose 6-phosphate <=> D-Fructose 1,6-bisphosphate. ATP + D-Fructose 6-phosphate <=> ADP + D-Fructose 1,6-bisphosphate (R00756, EC 2.7.1.11). Catalysed by 6-phosphofructokinase 1: 111635116, 111637596, 111638619.
(4) D-Fructose 1,6-bisphosphate <=> Glycerone phosphate + D-Glyceraldehyde 3-phosphate (R01068, EC 4.1.2.13). Catalysed by fructose-bisphosphate aldolase, class I: 111626409, 111637928, Ald1 (111641205).
(5) Glycerone phosphate <=> D-Glyceraldehyde 3-phosphate. D-Glyceraldehyde 3-phosphate <=> Glycerone phosphate (R01015, EC 5.3.1.1). Catalysed by triosephosphate isomerase (TIM): 111627153, Tpi (111632138).
(6) D-Glyceraldehyde 3-phosphate <=> 3-Phospho-D-glyceroyl phosphate. D-Glyceraldehyde 3-phosphate + Orthophosphate + NAD+ <=> 3-Phospho-D-glyceroyl phosphate + NADH + H+ (R01061, EC 1.2.1.12). Catalysed by glyceraldehyde 3-phosphate dehydrogenase (phosphorylating): 111625577.
(7) 3-Phospho-D-glyceroyl phosphate <=> 3-Phospho-D-glycerate. ATP + 3-Phospho-D-glycerate <=> ADP + 3-Phospho-D-glyceroyl phosphate (R01512, EC 2.7.2.3). Catalysed by phosphoglycerate kinase: Pgk (111627928).
(8) 3-Phospho-D-glycerate <=> 2-Phospho-D-glycerate. 2-Phospho-D-glycerate <=> 3-Phospho-D-glycerate (R01518, EC 5.4.2.12). Catalysed by 2,3-bisphosphoglycerate-independent phosphoglycerate mutase: 111632029.
(9) 2-Phospho-D-glycerate <=> Phosphoenolpyruvate. 2-Phospho-D-glycerate <=> Phosphoenolpyruvate + H2O (R00658, EC 4.2.1.11). Catalysed by enolase 1/2/3: Eno (111614969).
(10) Phosphoenolpyruvate <=> Pyruvate. ATP + Pyruvate <=> ADP + Phosphoenolpyruvate (R00200, EC 2.7.1.40). Catalysed by pyruvate kinase: 111622115.

Reaction sequence 8 (genes listed for only part of it)
(1) 5-Phospho-alpha-D-ribose 1-diphosphate + L-Glutamine <=> 5-Phosphoribosylamine. 5-Phosphoribosylamine + Diphosphate + L-Glutamate <=> L-Glutamine + 5-Phospho-alpha-D-ribose 1-diphosphate + H2O (R01072, EC 2.4.2.14). Catalysed by amidophosphoribosyltransferase: 111642185, 111642205.
(2) 5-Phosphoribosylamine <=> 5'-Phosphoribosylglycinamide. ATP + 5-Phosphoribosylamine + Glycine <=> ADP + Orthophosphate + 5'-Phosphoribosylglycinamide (R04144, EC 6.3.4.13). Catalysed by phosphoribosylamine--glycine ligase / phosphoribosylglycinamide formyltransferase / phosphoribosylformylglycinamidine cyclo-ligase: Gart (111614698).
(3) 5'-Phosphoribosylglycinamide <=> 5'-Phosphoribosyl-N-formylglycinamide. 10-Formyltetrahydrofolate + 5'-Phosphoribosylglycinamide <=> Tetrahydrofolate + 5'-Phosphoribosyl-N-formylglycinamide (R04325, EC 2.1.2.2). Catalysed by phosphoribosylamine--glycine ligase / phosphoribosylglycinamide formyltransferase / phosphoribosylformylglycinamidine cyclo-ligase: Gart.
(4) 5'-Phosphoribosyl-N-formylglycinamide <=> 2-(Formamido)-N1-(5'-phosphoribosyl)acetamidine. ATP + 5'-Phosphoribosyl-N-formylglycinamide + L-Glutamine + H2O <=> ADP + Orthophosphate + 2-(Formamido)-N1-(5'-phosphoribosyl)acetamidine + L-Glutamate (R04463, EC 6.3.5.3). Catalysed by phosphoribosylformylglycinamidine synthase: Pfas (111630381).
(5) 2-(Formamido)-N1-(5'-phosphoribosyl)acetamidine <=> Aminoimidazole ribotide. ATP + 2-(Formamido)-N1-(5'-phosphoribosyl)acetamidine <=> ADP + Orthophosphate + Aminoimidazole ribotide (R04208, EC 6.3.3.1). Catalysed by phosphoribosylamine--glycine ligase / phosphoribosylglycinamide formyltransferase / phosphoribosylformylglycinamidine cyclo-ligase: Gart.
(6) Aminoimidazole ribotide <=> 5-Carboxyamino-1-(5-phospho-D-ribosyl)imidazole. Reaction R07404. No gene is listed for this step.
(7) 5-Carboxyamino-1-(5-phospho-D-ribosyl)imidazole <=> 1-(5-Phospho-D-ribosyl)-5-amino-4-imidazolecarboxylate. Reaction R07405. No gene is listed for this step.
Alternative to steps 6-7: Aminoimidazole ribotide <=> 1-(5-Phospho-D-ribosyl)-5-amino-4-imidazolecarboxylate. 1-(5-Phospho-D-ribosyl)-5-amino-4-imidazolecarboxylate <=> Aminoimidazole ribotide + CO2 (R04209, EC 4.1.1.21). Catalysed by phosphoribosylaminoimidazole carboxylase / phosphoribosylaminoimidazole-succinocarboxamide synthase: Paics (111642214).
(8) 1-(5-Phospho-D-ribosyl)-5-amino-4-imidazolecarboxylate <=> 1-(5'-Phosphoribosyl)-5-amino-4-(N-succinocarboxamide)-imidazole. ATP + 1-(5-Phospho-D-ribosyl)-5-amino-4-imidazolecarboxylate + L-Aspartate <=> ADP + Orthophosphate + 1-(5'-Phosphoribosyl)-5-amino-4-(N-succinocarboxamide)-imidazole (R04591, EC 6.3.2.6). Catalysed by phosphoribosylaminoimidazole carboxylase / phosphoribosylaminoimidazole-succinocarboxamide synthase: Paics.
(9) 1-(5'-Phosphoribosyl)-5-amino-4-(N-succinocarboxamide)-imidazole <=> 1-(5'-Phosphoribosyl)-5-amino-4-imidazolecarboxamide. 1-(5'-Phosphoribosyl)-5-amino-4-(N-succinocarboxamide)-imidazole <=> Fumarate + 1-(5'-Phosphoribosyl)-5-amino-4-imidazolecarboxamide (R04559, EC 4.3.2.2). Catalysed by adenylosuccinate lyase: 111618830, Adsl (111632597).
(10) 1-(5'-Phosphoribosyl)-5-amino-4-imidazolecarboxamide <=> 1-(5'-Phosphoribosyl)-5-formamido-4-imidazolecarboxamide. 10-Formyltetrahydrofolate + 1-(5'-Phosphoribosyl)-5-amino-4-imidazolecarboxamide <=> Tetrahydrofolate + 1-(5'-Phosphoribosyl)-5-formamido-4-imidazolecarboxamide (R04560, EC 2.1.2.3). Catalysed by phosphoribosylaminoimidazolecarboxamide formyltransferase / IMP cyclohydrolase: 111630886.
(11) 1-(5'-Phosphoribosyl)-5-formamido-4-imidazolecarboxamide <=> IMP. IMP + H2O <=> 1-(5'-Phosphoribosyl)-5-formamido-4-imidazolecarboxamide (R01127, EC 3.5.4.10). Catalysed by phosphoribosylaminoimidazolecarboxamide formyltransferase / IMP cyclohydrolase: 111630886.

Reaction sequence 9 (genes listed for only part of it)
(1) L-Methionine <=> S-Adenosyl-L-methionine. Orthophosphate + Diphosphate + S-Adenosyl-L-methionine <=> ATP + L-Methionine + H2O (R00177, EC 2.5.1.6). Catalysed by S-adenosylmethionine synthetase: 111621298, 111621351, 111623929.
(2) S-Adenosyl-L-methionine <=> S-Adenosylmethioninamine. S-Adenosyl-L-methionine + H+ <=> S-Adenosylmethioninamine + CO2 (R00178, EC 4.1.1.50). Catalysed by S-adenosylmethionine decarboxylase: SamDC (111617842).
(3) S-Adenosylmethioninamine <=> 5'-Methylthioadenosine. S-Adenosylmethioninamine + Putrescine <=> 5'-Methylthioadenosine + Spermidine (R01920, EC 2.5.1.16). Catalysed by spermidine synthase: SpdS (111613643).
(4) 5'-Methylthioadenosine <=> 5-Methylthio-D-ribose. Reaction R01401. No gene is listed for this step.
(5) 5-Methylthio-D-ribose <=> S-Methyl-5-thio-D-ribose 1-phosphate. Reaction R04143. No gene is listed for this step.
Alternative to steps 4-5: 5'-Methylthioadenosine <=> S-Methyl-5-thio-D-ribose 1-phosphate. 5'-Methylthioadenosine + Orthophosphate <=> Adenine + S-Methyl-5-thio-D-ribose 1-phosphate (R01402, EC 2.4.2.28). Catalysed by 5'-methylthioadenosine phosphorylase: 111627434.
(6) S-Methyl-5-thio-D-ribose 1-phosphate <=> S-Methyl-5-thio-D-ribulose 1-phosphate (R04420, EC 5.3.1.23). Catalysed by methylthioribose-1-phosphate isomerase: 111615593, 111638401.
(7) S-Methyl-5-thio-D-ribulose 1-phosphate <=> 2,3-Diketo-5-methylthiopentyl-1-phosphate. S-Methyl-5-thio-D-ribulose 1-phosphate <=> 2,3-Diketo-5-methylthiopentyl-1-phosphate + H2O (R07392, EC 4.2.1.109). Catalysed by methylthioribulose 1-phosphate dehydratase / enolase-phosphatase E1: 111640505.
(8) 2,3-Diketo-5-methylthiopentyl-1-phosphate <=> 2-Hydroxy-3-keto-5-methylthiopentenyl-1-phosphate. Reaction R07393. No gene is listed for this step.
(9) 2-Hydroxy-3-keto-5-methylthiopentenyl-1-phosphate <=> 1,2-Dihydroxy-5-(methylthio)pent-1-en-3-one. Reaction R07394. No gene is listed for this step.
Alternative to steps 8-9: 2,3-Diketo-5-methylthiopentyl-1-phosphate <=> 1,2-Dihydroxy-5-(methylthio)pent-1-en-3-one. 2,3-Diketo-5-methylthiopentyl-1-phosphate + H2O <=> 1,2-Dihydroxy-5-(methylthio)pent-1-en-3-one + Orthophosphate (R07395, EC 3.1.3.77). Catalysed by enolase-phosphatase E1: Enoph (111627405); methylthioribulose 1-phosphate dehydratase / enolase-phosphatase E1: 111640505.
(10) 1,2-Dihydroxy-5-(methylthio)pent-1-en-3-one <=> 4-Methylthio-2-oxobutanoic acid. 1,2-Dihydroxy-5-(methylthio)pent-1-en-3-one + Oxygen <=> 4-Methylthio-2-oxobutanoic acid + Formate (R07364, EC 1.13.11.54). Catalysed by 1,2-dihydroxy-3-keto-5-methylthiopentene dioxygenase: Adi1 (111639233).
(11) 4-Methylthio-2-oxobutanoic acid <=> L-Methionine. 4-Methylthio-2-oxobutanoic acid + L-Glutamate <=> L-Methionine + 2-Oxoglutarate (R07396, EC 2.6.1.5). Catalysed by tyrosine aminotransferase: 111614404, 111626752.

Reaction sequence 10
(1) L-Leucine <=> 4-Methyl-2-oxopentanoate. L-Leucine + 2-Oxoglutarate <=> 4-Methyl-2-oxopentanoate + L-Glutamate (R01090, EC 2.6.1.42). Catalysed by branched-chain amino acid aminotransferase: 111623260.
(2) 4-Methyl-2-oxopentanoate + Enzyme N6-(lipoyl)lysine => [Dihydrolipoyllysine-residue (2-methylpropanoyl)transferase] S-(3-methylbutanoyl)dihydrolipoyllysine. 4-Methyl-2-oxopentanoate + Thiamin diphosphate <=> 3-Methyl-1-hydroxybutyl-ThPP + CO2 (R07601, EC 1.2.4.4). Catalysed by 2-oxoisovalerate dehydrogenase E1 component subunit alpha: BckdhA (111639232); 2-oxoisovalerate dehydrogenase E1 component subunit beta: 111628196. Then: 3-Methyl-1-hydroxybutyl-ThPP + Enzyme N6-(lipoyl)lysine <=> [Dihydrolipoyllysine-residue (2-methylpropanoyl)transferase] S-(3-methylbutanoyl)dihydrolipoyllysine + Thiamin diphosphate (R07602, EC 1.2.4.4). Catalysed by 2-oxoisovalerate dehydrogenase E1 component subunit alpha: BckdhA; 2-oxoisovalerate dehydrogenase E1 component subunit beta: 111628196.
(3) [Dihydrolipoyllysine-residue (2-methylpropanoyl)transferase] S-(3-methylbutanoyl)dihydrolipoyllysine <=> 3-Methylbutanoyl-CoA + Enzyme N6-(dihydrolipoyl)lysine. 3-Methylbutanoyl-CoA + Enzyme N6-(dihydrolipoyl)lysine <=> CoA + [Dihydrolipoyllysine-residue (2-methylpropanoyl)transferase] S-(3-methylbutanoyl)dihydrolipoyllysine (R04097, EC 2.3.1.168). Catalysed by 2-oxoisovalerate dehydrogenase E2 component (dihydrolipoyl transacylase): Dbct (111639451).
(4) Enzyme N6-(dihydrolipoyl)lysine <=> Enzyme N6-(lipoyl)lysine. Reaction R07618 (111613615, 111614154, 111615735), as in step 6 of reaction sequence 5.
(5) From the product of step 3: 3-Methylbutanoyl-CoA <=> 3-Methylcrotonyl-CoA. 3-Methylbutanoyl-CoA + FAD <=> 3-Methylcrotonyl-CoA + FADH2 (R04095, EC 1.3.8.4, 1.3.8.7). Catalysed by acyl-CoA dehydrogenase: Mcad; isovaleryl-CoA dehydrogenase: 111637332.
(6) 3-Methylcrotonyl-CoA <=> 3-Methylglutaconyl-CoA. ATP + 3-Methylcrotonyl-CoA + HCO3- <=> ADP + Orthophosphate + 3-Methylglutaconyl-CoA (R04138, EC 6.4.1.4). Catalysed by 3-methylcrotonyl-CoA carboxylase alpha subunit: Mccc1 (111627799); 3-methylcrotonyl-CoA carboxylase beta subunit: 111617870, 111626395.
(7) 3-Methylglutaconyl-CoA <=> (S)-3-Hydroxy-3-methylglutaryl-CoA. (S)-3-Hydroxy-3-methylglutaryl-CoA <=> 3-Methylglutaconyl-CoA + H2O (R02085, EC 4.2.1.18). Catalysed by methylglutaconyl-CoA hydratase: 111631500.
(8) (S)-3-Hydroxy-3-methylglutaryl-CoA <=> Acetoacetate. (S)-3-Hydroxy-3-methylglutaryl-CoA <=> Acetyl-CoA + Acetoacetate (R01360, EC 4.1.3.4). Catalysed by hydroxymethylglutaryl-CoA lyase: 111633429.

Reaction sequence 11
(1) Oxaloacetate <=> Phosphoenolpyruvate. GTP + Oxaloacetate <=> GDP + Phosphoenolpyruvate + CO2 (R00431, EC 4.1.1.32). Catalysed by phosphoenolpyruvate carboxykinase (GTP): 111623411. Alternatively: ITP + Oxaloacetate <=> IDP + Phosphoenolpyruvate + CO2 (R00726, EC 4.1.1.32). Catalysed by phosphoenolpyruvate carboxykinase (GTP): 111623411.
(2) Phosphoenolpyruvate <=> 2-Phospho-D-glycerate. Reaction R00658 (Eno), as in step 9 of reaction sequence 7.
(3) 2-Phospho-D-glycerate <=> 3-Phospho-D-glycerate. Reaction R01518 (111632029), as in step 8 of reaction sequence 7.
(4) 3-Phospho-D-glycerate <=> 3-Phospho-D-glyceroyl phosphate. Reaction R01512 (Pgk), as in step 7 of reaction sequence 7.
(5) 3-Phospho-D-glyceroyl phosphate <=> D-Glyceraldehyde 3-phosphate. Reaction R01061 (111625577), as in step 6 of reaction sequence 7.
(6) D-Glyceraldehyde 3-phosphate <=> Glycerone phosphate. Reaction R01015 (111627153, Tpi), as in step 5 of reaction sequence 7.
(7) Glycerone phosphate + D-Glyceraldehyde 3-phosphate <=> D-Fructose 1,6-bisphosphate. Reaction R01068 (111626409, 111637928, Ald1), as in step 4 of reaction sequence 7.
(8) D-Fructose 1,6-bisphosphate <=> D-Fructose 6-phosphate. D-Fructose 1,6-bisphosphate + H2O <=> D-Fructose 6-phosphate + Orthophosphate (R00762, EC 3.1.3.11). Catalysed by fructose-1,6-bisphosphatase I: fbp (111627502).

Reaction sequence 12
(1) ADP <=> dADP. dADP + Thioredoxin disulfide + H2O <=> Thioredoxin + ADP (R02017, EC 1.17.4.1). Catalysed by ribonucleoside-diphosphate reductase subunit M1: 111623540, 111639177; ribonucleoside-diphosphate reductase subunit M2: RnrS (111631820).
(2) dADP <=> dATP. ATP + dADP <=> ADP + dATP (R01137, EC 2.7.4.6). Catalysed by nucleoside-diphosphate kinase: awd (111621065), 111621711, nmdyn-D7 (111636087).
(3) New starting compound: GDP <=> dGDP. dGDP + Thioredoxin disulfide + H2O <=> GDP + Thioredoxin (R02019, EC 1.17.4.1). Catalysed by ribonucleoside-diphosphate reductase subunit M1: 111623540, 111639177; ribonucleoside-diphosphate reductase subunit M2: RnrS.
(4) dGDP <=> dGTP. ATP + dGDP <=> ADP + dGTP (R01857, EC 2.7.4.6). Catalysed by nucleoside-diphosphate kinase: awd, 111621711, nmdyn-D7.
(5) New starting compound: CDP <=> dCDP. dCDP + Thioredoxin disulfide + H2O <=> Thioredoxin + CDP (R02024, EC 1.17.4.1). Catalysed by ribonucleoside-diphosphate reductase subunit M1: 111623540, 111639177; ribonucleoside-diphosphate reductase subunit M2: RnrS.
(6) dCDP <=> dCTP. ATP + dCDP <=> ADP + dCTP (R02326, EC 2.7.4.6). Catalysed by nucleoside-diphosphate kinase: awd, 111621711, nmdyn-D7.
(7) New starting compound: UDP <=> dUDP. dUDP + Thioredoxin disulfide + H2O <=> Thioredoxin + UDP (R02018, EC 1.17.4.1). Catalysed by ribonucleoside-diphosphate reductase subunit M1: 111623540, 111639177; ribonucleoside-diphosphate reductase subunit M2: RnrS.
(8) dUDP <=> dUTP. ATP + dUDP <=> ADP + dUTP (R02331, EC 2.7.4.6). Catalysed by nucleoside-diphosphate kinase: awd, 111621711, nmdyn-D7.

Reaction sequence 13 (genes listed for only part of it)
(1) Heparan sulfate <=> (GlcA)2 (GlcN)1 (GlcNAc)1 (LIdoA)1 (S)4. Heparan sulfate + H2O <=> Heparan sulfate + G13034 (R07811, EC 3.2.1.166). Catalysed by heparanase: 111641472.
(2) (GlcA)2 (GlcN)1 (GlcNAc)1 (LIdoA)1 (S)4 <=> (GlcA)2 (GlcN)1 (GlcNAc)1 (LIdoA)1 (S)3. G13034 + H2O <=> G13035 + Sulfate (R07812, EC 3.1.6.13). Catalysed by iduronate 2-sulfatase: Ids (111634598).
(3) (GlcA)2 (GlcN)1 (GlcNAc)1 (LIdoA)1 (S)3 <=> (GlcA)2 (GlcN)1 (GlcNAc)1 (S)3. G13035 + H2O <=> G13036 + L-Iduronic acid (R07813, EC 3.2.1.76). Catalysed by L-iduronidase: 111635221.
(4) (GlcA)2 (GlcN)1 (GlcNAc)1 (S)3 <=> (GlcA)2 (GlcN)1 (GlcNAc)1 (S)2. G13036 + H2O <=> G13037 + Sulfate (R07814, EC 3.10.1.1). Catalysed by N-sulfoglucosamine sulfohydrolase: Sgsh (111635290).
(5) (GlcA)2 (GlcN)1 (GlcNAc)1 (S)2 <=> (GlcA)2 (GlcNAc)2 (S)2. Acetyl-CoA + G13037 <=> CoA + G13038 (R07815, EC 2.3.1.78). Catalysed by heparan-alpha-glucosaminide N-acetyltransferase: Hgsnat (111619585).
(6) (GlcA)2 (GlcNAc)2 (S)2 <=> (GlcA)2 (GlcNAc)1 (S)2. G13038 + H2O <=> G13039 + N-Acetyl-D-glucosamine (R07816, EC 3.2.1.50). Catalysed by alpha-N-acetylglucosaminidase: Naglu (111622570).
(7) (GlcA)2 (GlcNAc)1 (S)2 <=> (GlcA)2 (GlcNAc)1 (S)1. Reaction R07817. No gene is listed for this step.
(8) (GlcA)2 (GlcNAc)1 (S)1 <=> (GlcA)1 (GlcNAc)1 (S)1. G13040 + H2O <=> G09660 + D-Glucuronate (R07818, EC 3.2.1.31). Catalysed by beta-glucuronidase: 111623519.
(9) (GlcA)1 (GlcNAc)1 (S)1 <=> (GlcA)1 (GlcNAc)1. G09660 + H2O <=> G02632 + Sulfate (R07819, EC 3.1.6.14). Catalysed by N-acetylglucosamine-6-sulfatase: 111623773.

Reaction sequence 14
(1) L-Tryptophan <=> L-Formylkynurenine. L-Tryptophan + Oxygen <=> L-Formylkynurenine (R00678, EC 1.13.11.11). Catalysed by tryptophan 2,3-dioxygenase: 111629757, 111629758.
(2) L-Formylkynurenine <=> L-Kynurenine. L-Formylkynurenine + H2O <=> Formate + L-Kynurenine (R01959, EC 3.5.1.9). Catalysed by arylformamidase: 111617791, 111617815, 111641791.
(3) L-Kynurenine <=> 3-Hydroxy-L-kynurenine. L-Kynurenine + Oxygen + NADPH + H+ <=> 3-Hydroxy-L-kynurenine + NADP+ + H2O (R01960, EC 1.14.13.9). Catalysed by kynurenine 3-monooxygenase: cn (111626932).
(4) 3-Hydroxy-L-kynurenine <=> 3-Hydroxyanthranilate. 3-Hydroxy-L-kynurenine + H2O <=> 3-Hydroxyanthranilate + L-Alanine (R02668, EC 3.7.1.3). Catalysed by kynureninase: 111624976.
(5) 3-Hydroxyanthranilate <=> 2-Amino-3-carboxymuconate semialdehyde. 3-Hydroxyanthranilate + Oxygen <=> 2-Amino-3-carboxymuconate semialdehyde (R02665, EC 1.13.11.6). Catalysed by 3-hydroxyanthranilate 3,4-dioxygenase: 111641542.
(6) 2-Amino-3-carboxymuconate semialdehyde <=> Quinolinate. Quinolinate + H2O <=> 2-Amino-3-carboxymuconate semialdehyde (R04293). Non-enzymatic.
(7) Quinolinate <=> Nicotinate D-ribonucleotide. Nicotinate D-ribonucleotide + Diphosphate + CO2 <=> Quinolinate + 5-Phospho-alpha-D-ribose 1-diphosphate (R03348, EC 2.4.2.19). Catalysed by nicotinate-nucleotide pyrophosphorylase (carboxylating): 111638907.
(8) Nicotinate D-ribonucleotide <=> Deamino-NAD+. ATP + Nicotinate D-ribonucleotide <=> Diphosphate + Deamino-NAD+ (R03005, EC 2.7.7.1, 2.7.7.18). Catalysed by nicotinamide mononucleotide adenylyltransferase: 111626506, 111639993.
(9) Deamino-NAD+ <=> NAD+. ATP + Deamino-NAD+ + L-Glutamine + H2O <=> AMP + Diphosphate + NAD+ + L-Glutamate (R00257, EC 6.3.5.1). Catalysed by NAD+ synthase (glutamine-hydrolysing): Nadsyn (111628359).

Reaction sequence 15 (genes listed for only part of it)
(1) 4-Hydroxybenzoate + all-trans-Polyprenyl diphosphate <=> 4-Hydroxy-3-polyprenylbenzoate. all-trans-Polyprenyl diphosphate + 4-Hydroxybenzoate <=> 4-Hydroxy-3-polyprenylbenzoate + Diphosphate (R05000, EC 2.5.1.39). Catalysed by 4-hydroxybenzoate polyprenyltransferase: Coq2 (111631742).
(2) 4-Hydroxy-3-polyprenylbenzoate <=> 3,4-Dihydroxy-5-polyprenylbenzoate. 4-Hydroxy-3-polyprenylbenzoate + 2 Reduced [2Fe-2S] ferredoxin + Oxygen + 2 H+ <=> 3,4-Dihydroxy-5-polyprenylbenzoate + 2 Oxidized [2Fe-2S] ferredoxin + H2O (R08770, EC 1.14.15.45). Catalysed by 4-hydroxy-3-polyprenylbenzoate 5-hydroxylase / 2-methoxy-6-polyprenylphenol 4-hydroxylase: Coq6 (111642124).
(3) 3,4-Dihydroxy-5-polyprenylbenzoate <=> 3-Methoxy-4-hydroxy-5-polyprenylbenzoate. 3,4-Dihydroxy-5-polyprenylbenzoate + S-Adenosyl-L-methionine <=> 3-Methoxy-4-hydroxy-5-polyprenylbenzoate + S-Adenosyl-L-homocysteine (R08771, EC 2.1.1.114). Catalysed by polyprenyldihydroxybenzoate methyltransferase / 3-demethylubiquinol 3-O-methyltransferase: 111614989.
(4) 3-Methoxy-4-hydroxy-5-polyprenylbenzoate <=> 2-Polyprenyl-6-methoxyphenol. 3-Methoxy-4-hydroxy-5-polyprenylbenzoate <=> 2-Polyprenyl-6-methoxyphenol + CO2 (R08772, EC 4.1.1.130). Catalysed by 4-hydroxy-3-methoxy-5-polyprenylbenzoate decarboxylase: 111633737, 111633781.
(5) 2-Polyprenyl-6-methoxyphenol <=> 2-Methoxy-6-all-trans-polyprenyl-1,4-benzoquinol. 2-Polyprenyl-6-methoxyphenol + 2 Reduced [2Fe-2S] ferredoxin + Oxygen + 2 H+ <=> 2-Methoxy-6-all-trans-polyprenyl-1,4-benzoquinol + 2 Oxidized [2Fe-2S] ferredoxin + H2O (R13426, EC 1.14.15.46). Catalysed by 4-hydroxy-3-polyprenylbenzoate 5-hydroxylase / 2-methoxy-6-polyprenylphenol 4-hydroxylase: Coq6.
(6) 2-Methoxy-6-all-trans-polyprenyl-1,4-benzoquinol <=> 5-Methoxy-2-methyl-3-(all-trans-polyprenyl)benzene-1,4-diol. S-Adenosyl-L-methionine + 2-Methoxy-6-all-trans-polyprenyl-1,4-benzoquinol <=> S-Adenosyl-L-homocysteine + 5-Methoxy-2-methyl-3-(all-trans-polyprenyl)benzene-1,4-diol (R09737, EC 2.1.1.201). Catalysed by 2-methoxy-6-polyprenyl-1,4-benzoquinol methylase: Coq5 (111621509).
(7) 5-Methoxy-2-methyl-3-(all-trans-polyprenyl)benzene-1,4-diol => 2-Polyprenyl-3-methyl-6-methoxy-1,4-benzoquinone. Reaction R13456. No gene is listed for this step.
(8) 2-Polyprenyl-3-methyl-6-methoxy-1,4-benzoquinone <=> 2-Polyprenyl-3-methyl-5-hydroxy-6-methoxy-1,4-benzoquinone. 2-Polyprenyl-3-methyl-6-methoxy-1,4-benzoquinone + NADH + Oxygen <=> 2-Polyprenyl-3-methyl-5-hydroxy-6-methoxy-1,4-benzoquinone + NAD+ + H2O (R13408, EC 1.14.13.253). Catalysed by 3-demethoxyubiquinone 3-hydroxylase (NADH): Coq7 (111633980).
(9) 2-Polyprenyl-3-methyl-5-hydroxy-6-methoxy-1,4-benzoquinone <=> Ubiquinone. 2-Polyprenyl-3-methyl-5-hydroxy-6-methoxy-1,4-benzoquinone + S-Adenosyl-L-methionine <=> Ubiquinone + S-Adenosyl-L-homocysteine (R08781, EC 2.1.1.64). Catalysed by polyprenyldihydroxybenzoate methyltransferase / 3-demethylubiquinol 3-O-methyltransferase: 111614989.

Reaction sequence 16
(1) L-Tryptophan <=> L-Formylkynurenine. Reaction R00678 (111629757, 111629758), as in step 1 of reaction sequence 14.
(2) L-Formylkynurenine <=> L-Kynurenine. Reaction R01959 (111617791, 111617815, 111641791), as in step 2 of reaction sequence 14.
(3) L-Kynurenine <=> 3-Hydroxy-L-kynurenine. Reaction R01960 (cn), as in step 3 of reaction sequence 14.
(4) 3-Hydroxy-L-kynurenine <=> 3-Hydroxyanthranilate. Reaction R02668 (111624976), as in step 4 of reaction sequence 14.
(5) 3-Hydroxyanthranilate <=> 2-Amino-3-carboxymuconate semialdehyde. Reaction R02665 (111641542), as in step 5 of reaction sequence 14.
(6) 2-Amino-3-carboxymuconate semialdehyde <=> 2-Aminomuconate semialdehyde. 2-Amino-3-carboxymuconate semialdehyde <=> 2-Aminomuconate semialdehyde + CO2 (R04323, EC 4.1.1.45). Catalysed by aminocarboxymuconate-semialdehyde decarboxylase: 111622228.
(7) 2-Aminomuconate semialdehyde <=> 2-Aminomuconate. 2-Aminomuconate semialdehyde + NAD+ + H2O <=> 2-Aminomuconate + H+ + NADH (R03889, EC 1.2.1.32). Catalysed by aminomuconate-semialdehyde dehydrogenase: 111635769.

Reaction sequence 17
(1) Acetyl-CoA <=> Acetoacetyl-CoA. Reaction R00238 (111612789, 111612790, Acat1, yip2, Mtpbeta), as in step 28 of reaction sequence 2.
(2) Acetoacetyl-CoA + Acetyl-CoA <=> (S)-3-Hydroxy-3-methylglutaryl-CoA. (S)-3-Hydroxy-3-methylglutaryl-CoA + CoA <=> Acetyl-CoA + H2O + Acetoacetyl-CoA (R01978, EC 2.3.3.10). Catalysed by hydroxymethylglutaryl-CoA synthase: 111619087.
(3) (S)-3-Hydroxy-3-methylglutaryl-CoA <=> (R)-Mevalonate. (R)-Mevalonate + CoA + 2 NADP+ <=> (S)-3-Hydroxy-3-methylglutaryl-CoA + 2 NADPH + 2 H+ (R02082, EC 1.1.1.34). Catalysed by hydroxymethylglutaryl-CoA reductase (NADPH): 111640814.
(4) (R)-Mevalonate <=> (R)-5-Phosphomevalonate. ATP + (R)-Mevalonate <=> ADP + (R)-5-Phosphomevalonate (R02245, EC 2.7.1.36). Catalysed by mevalonate kinase: 111625153, 111627529.
(5) (R)-5-Phosphomevalonate <=> (R)-5-Diphosphomevalonate. ATP + (R)-5-Phosphomevalonate <=> ADP + (R)-5-Diphosphomevalonate (R03245, EC 2.7.4.2). Catalysed by phosphomevalonate kinase: 111627987.
(6) (R)-5-Diphosphomevalonate <=> Isopentenyl diphosphate. ATP + (R)-5-Diphosphomevalonate <=> ADP + Orthophosphate + Isopentenyl diphosphate + CO2 (R01121, EC 4.1.1.33). Catalysed by diphosphomevalonate decarboxylase: Mvd (111633026).
(7) Isopentenyl diphosphate <=> Dimethylallyl diphosphate (R01123, EC 5.3.3.2). Catalysed by isopentenyl-diphosphate Delta-isomerase: Idi (111621505).

Reaction sequence 18
(1) Uracil <=> 5,6-Dihydrouracil. 5,6-Dihydrouracil + NADP+ <=> Uracil + NADPH + H+ (R00978, EC 1.3.1.2). Catalysed by dihydropyrimidine dehydrogenase (NADP+): su(r) (111641327).
(2) 5,6-Dihydrouracil <=> 3-Ureidopropionate. 5,6-Dihydrouracil + H2O <=> 3-Ureidopropionate (R02269, EC 3.5.2.2). Catalysed by dihydropyrimidinase: 111625093, 111638449.
(3) 3-Ureidopropionate <=> beta-Alanine. 3-Ureidopropionate + H2O <=> beta-Alanine + CO2 + Ammonia (R00905, EC 3.5.1.6). Catalysed by beta-ureidopropionase: 111623174, 111636891.
(4) New starting compound: Thymine <=> (R)-5,6-Dihydrothymine. (R)-5,6-Dihydrothymine + NADP+ <=> Thymine + NADPH + H+ (R01415, EC 1.3.1.2). Catalysed by dihydropyrimidine dehydrogenase (NADP+): su(r).
(5) (R)-5,6-Dihydrothymine <=> (R)-3-Ureidoisobutyrate. (R)-5,6-Dihydrothymine + H2O <=> (R)-3-Ureidoisobutyrate (R03055, EC 3.5.2.2). Catalysed by dihydropyrimidinase: 111625093, 111638449.
(6) (R)-3-Ureidoisobutyrate <=> (R)-3-Amino-2-methylpropanoate. (R)-3-Ureidoisobutyrate + H2O <=> (R)-3-Amino-2-methylpropanoate + CO2 + Ammonia (R04666, EC 3.5.1.6). Catalysed by beta-ureidopropionase: 111623174, 111636891.

Reaction sequence 19
(1) GTP <=> Formamidopyrimidine nucleoside triphosphate. GTP + H2O <=> Formamidopyrimidine nucleoside triphosphate (R00428, EC 3.5.4.16). Catalysed by GTP cyclohydrolase IA: Pu (111627048).
(2) Formamidopyrimidine nucleoside triphosphate <=> 2,5-Diaminopyrimidine nucleoside triphosphate. Formamidopyrimidine nucleoside triphosphate + H2O <=> 2,5-Diaminopyrimidine nucleoside triphosphate + Formate (R05046, EC 3.5.4.16). Catalysed by GTP cyclohydrolase IA: Pu.
(3) 2,5-Diaminopyrimidine nucleoside triphosphate <=> 2,5-Diamino-6-(5'-triphosphoryl-3',4'-trihydroxy-2'-oxopentyl)-amino-4-oxopyrimidine (R05048, EC 3.5.4.16). Catalysed by GTP cyclohydrolase IA: Pu.
(4) 2,5-Diamino-6-(5'-triphosphoryl-3',4'-trihydroxy-2'-oxopentyl)-amino-4-oxopyrimidine <=> 7,8-Dihydroneopterin 3'-triphosphate. 7,8-Dihydroneopterin 3'-triphosphate + H2O <=> 2,5-Diamino-6-(5'-triphosphoryl-3',4'-trihydroxy-2'-oxopentyl)-amino-4-oxopyrimidine (R04639, EC 3.5.4.16). Catalysed by GTP cyclohydrolase IA: Pu.
(5) 7,8-Dihydroneopterin 3'-triphosphate <=> 6-Pyruvoyltetrahydropterin. 7,8-Dihydroneopterin 3'-triphosphate <=> 6-Pyruvoyltetrahydropterin + Triphosphate (R04286, EC 4.2.3.12). Catalysed by 6-pyruvoyltetrahydropterin/6-carboxytetrahydropterin synthase: 111627504, 111627506.
(6) 6-Pyruvoyltetrahydropterin <=> Tetrahydrobiopterin. Tetrahydrobiopterin + 2 NADP+ <=> 6-Pyruvoyltetrahydropterin + 2 NADPH + 2 H+ (R08208, EC 1.1.1.153). Catalysed by sepiapterin reductase: 111642362.

Reaction sequence 20
(1) UDP <=> dUDP. Reaction R02018 (111623540, 111639177, RnrS), as in step 7 of reaction sequence 12.
(2) dUDP <=> dUTP. Reaction R02331 (awd, 111621711, nmdyn-D7), as in step 8 of reaction sequence 12.

The pathway described above: Metabolic pathways - Centruroides sculpturatus (bark scorpion)
KEGG pathway cscu01100
